One subsystem of model_thermotolerans_curado (saranicolesousa/S4WC), a genome-scale metabolic model of an organism or community that the file does not name: 15 reactions and 11 genes.
The model file names no subsystems; reactions are grouped by the subsystem or pathway that their identifiers have in BiGG, VMH, KEGG or MetaCyc, so a group may be only a fragment of its pathway.

1. Phosphoenolpyruvate:D-erythrose-4-phosphate C-(1-carboxyvinyl)transferase (phosphate hydrolysing. 2-carboxy-2-oxoethyl-forming) (2.5.1.54)
   D-erythrose 4-phosphate(2-) + H2O + phosphonatoenolpyruvate -> 2-dehydro-3-deoxy-D-arabino-heptonate 7-phosphate + phosphate  (cytosol)
   Genes: XP_002552546.1

2. 2-Dehydro-3-deoxy-D-arabino-heptonate 7-phosphate phosphate-lyase (cyclyzing) (4.2.3.4)
   2-dehydro-3-deoxy-D-arabino-heptonate 7-phosphate -> 3-dehydroquinate + phosphate  (cytosol)
   Genes: XP_002555600.1

3. 3-Dehydroquinate hydro-lyase (4.2.1.10)
   3-dehydroquinate -> 3-dehydroshikimate + H2O  (cytosol)
   Genes: XP_002555600.1

4. Shikimate:NADP+ 3-oxidoreductase (1.1.1.25|1.1.1.282)
   3-dehydroshikimate + 2 H+ + NADPH(4-) -> NADP(3-) + shikimate  (cytosol)
   Genes: XP_002552003.1 or XP_002553826.1

5. Prephenate:NADP+ oxidoreductase(decarboxylating) (1.3.1.13)
   NADP(3-) + (1s,4s)-prephenate(2-) -> 3-(4-hydroxyphenyl)pyruvate + CO2 + NADPH(4-)  (cytosol)
   Genes: XP_002554078.1

6. ATP:shikimate 3-phosphotransferase (2.7.1.71)
   ATP(4-) + shikimate -> ADP(3-) + 2 H+ + shikimate 5-phosphate(3-)  (cytosol)
   Genes: XP_002555600.1

7. Phosphoenolpyruvate:3-phosphoshikimate 5-O-(1-carboxyvinyl)-transferase (2.5.1.19)
   phosphonatoenolpyruvate + shikimate 5-phosphate(3-) -> 5-O-(1-carboxylatovinyl)-3-phosphonatoshikimate + phosphate  (cytosol)
   Genes: XP_002555600.1

8. 5-O-(1-Carboxyvinyl)-3-phosphoshikimate phosphate-lyase (chorismate-forming) (4.2.3.5)
   5-O-(1-carboxylatovinyl)-3-phosphonatoshikimate -> chorismate(2-) + phosphate  (cytosol)
   Genes: XP_002554604.1

9. Chorismate pyruvate-lyase (amino-accepting) (4.1.3.27)
   chorismate(2-) + L-glutamine zwitterion -> anthranilate + L-glutamate + H+ + pyruvate  (cytosol)
   Genes: XP_002552533.1

10. N-(5-Phospho-D-ribosyl)anthranilate:pyrophosphate phosphoribosyl-transferase (2.4.2.18)
   anthranilate + 5-O-phosphonato-alpha-D-ribofuranosyl diphosphate(5-) -> diphosphate(3-) + N-(5-phosphonato-beta-D-ribosyl)anthranilate  (cytosol)
   Genes: XP_002554903.1

11. N-(5-Phospho-D-ribosyl)anthranilate ketol-isomerase (5.3.1.24)
   N-(5-phosphonato-beta-D-ribosyl)anthranilate -> 1-(2-carboxylatophenylamino)-1-deoxy-D-ribulose 5-phosphate(3-)  (cytosol)
   Genes: XP_002551834.1

12. 1-(2-Carboxyphenylamino)-1-deoxy-D-ribulose-5-phosphate carboxy-lyase(cyclizing) (4.1.1.48)
   1-(2-carboxylatophenylamino)-1-deoxy-D-ribulose 5-phosphate(3-) + H+ -> (1S,2R)-1-C-(indol-3-yl)glycerol 3-phosphate(2-) + CO2 + H2O  (cytosol)
   Genes: XP_002551834.1

13. chorismate pyruvate-lyase (amino-accepting anthranilate-forming) (4.1.3.27)
   chorismate(2-) + ammonium -> anthranilate + H2O + H+ + pyruvate  (cytosol)
   Genes: XP_002552533.1

14. Chorismate pyruvatemutase (5.4.99.5)
   chorismate(2-) -> (1s,4s)-prephenate(2-)  (cytosol)
   Genes: XP_002554142.1

15. prephenate hydro-lyase (decarboxylating phenylpyruvate-forming) (4.2.1.51|4.2.1.91)
   H+ + (1s,4s)-prephenate(2-) -> CO2 + H2O + keto-phenylpyruvate  (cytosol)
   Genes: XP_002555021.1

Genes: XP_002552003.1, XP_002553826.1, XP_002554078.1, XP_002554903.1, XP_002555600.1, XP_002552546.1, XP_002551834.1, XP_002552533.1, XP_002555021.1, XP_002554604.1, XP_002554142.1

Subsystem: Phenylalanine, tyrosine and tryptophan biosynthesis